A KEGG organism pathway
Organism: Mycobacterium sp. VKM Ac-1817D (Prokaryotes > Bacteria > Actinomycetota > Mycobacterium) (part 1 of 9)
The steps and any description are KEGG's general ones. This genome's genes are matched to them by orthology.

[Reaction sequence 1]
1) Acetyl-[acyl-carrier protein] + Malonyl-[acyl-carrier protein] <=> Acetoacetyl-[acp]. Acetyl-[acyl-carrier protein] + Malonyl-[acyl-carrier protein] <=> Acetoacetyl-[acp] + CO2 + Acyl-carrier protein (R04355, EC 2.3.1.-). Catalysed by fatty acid synthase, bacteria type: G155_20325.
2) Acetoacetyl-[acp] <=> (3R)-3-Hydroxybutanoyl-[acyl-carrier protein]. (3R)-3-Hydroxybutanoyl-[acyl-carrier protein] + NADP+ <=> Acetoacetyl-[acp] + NADPH + H+ (R04533, EC 1.1.1.100, 2.3.1.-). Catalysed by 3-oxoacyl-[acyl-carrier protein] reductase: G155_01120, fabG (G155_01485), G155_01920, G155_02640, G155_04190, G155_04230, G155_09905, G155_10625, G155_10750, G155_18785, G155_20720, G155_20790, G155_22760, G155_23385, G155_26330, G155_29790; fatty acid synthase, bacteria type: G155_20325.
3) (3R)-3-Hydroxybutanoyl-[acyl-carrier protein] <=> But-2-enoyl-[acyl-carrier protein]. (3R)-3-Hydroxybutanoyl-[acyl-carrier protein] <=> But-2-enoyl-[acyl-carrier protein] + H2O (R04428, EC 2.3.1.-). Catalysed by fatty acid synthase, bacteria type: G155_20325.
4) But-2-enoyl-[acyl-carrier protein] <=> Butyryl-[acp]. Butyryl-[acp] + NAD+ <=> But-2-enoyl-[acyl-carrier protein] + NADH + H+ (R04429, EC 2.3.1.-). Catalysed by fatty acid synthase, bacteria type: G155_20325.
5) Butyryl-[acp] + Malonyl-[acyl-carrier protein] <=> 3-Oxohexanoyl-[acp]. Butyryl-[acp] + Malonyl-[acyl-carrier protein] <=> 3-Oxohexanoyl-[acp] + CO2 + Acyl-carrier protein (R04952, EC 2.3.1.-). Catalysed by fatty acid synthase, bacteria type: G155_20325.
6) 3-Oxohexanoyl-[acp] <=> (3R)-3-Hydroxyhexanoyl-[acyl-carrier protein]. (3R)-3-Hydroxyhexanoyl-[acyl-carrier protein] + NADP+ <=> 3-Oxohexanoyl-[acp] + NADPH + H+ (R04953, EC 1.1.1.100, 2.3.1.-). Catalysed by 3-oxoacyl-[acyl-carrier protein] reductase: G155_01120, fabG, G155_01920, G155_02640, G155_04190, G155_04230, G155_09905, G155_10625, G155_10750, G155_18785, G155_20720, G155_20790, G155_22760, G155_23385, G155_26330, G155_29790; fatty acid synthase, bacteria type: G155_20325.
7) (3R)-3-Hydroxyhexanoyl-[acyl-carrier protein] <=> trans-Hex-2-enoyl-[acp]. (3R)-3-Hydroxyhexanoyl-[acyl-carrier protein] <=> trans-Hex-2-enoyl-[acp] + H2O (R04954, EC 2.3.1.-). Catalysed by fatty acid synthase, bacteria type: G155_20325.
8) trans-Hex-2-enoyl-[acp] <=> Hexanoyl-[acp]. Hexanoyl-[acp] + NAD+ <=> trans-Hex-2-enoyl-[acp] + NADH + H+ (R04955, EC 2.3.1.-). Catalysed by fatty acid synthase, bacteria type: G155_20325.
9) Hexanoyl-[acp] + Malonyl-[acyl-carrier protein] <=> 3-Oxooctanoyl-[acp]. Hexanoyl-[acp] + Malonyl-[acyl-carrier protein] <=> 3-Oxooctanoyl-[acp] + CO2 + Acyl-carrier protein (R04957, EC 2.3.1.-). Catalysed by fatty acid synthase, bacteria type: G155_20325.
10) 3-Oxooctanoyl-[acp] <=> (3R)-3-Hydroxyoctanoyl-[acyl-carrier protein]. (3R)-3-Hydroxyoctanoyl-[acyl-carrier protein] + NADP+ <=> 3-Oxooctanoyl-[acp] + NADPH + H+ (R04536, EC 1.1.1.100, 2.3.1.-). Catalysed by 3-oxoacyl-[acyl-carrier protein] reductase: G155_01120, fabG, G155_01920, G155_02640, G155_04190, G155_04230, G155_09905, G155_10625, G155_10750, G155_18785, G155_20720, G155_20790, G155_22760, G155_23385, G155_26330, G155_29790; fatty acid synthase, bacteria type: G155_20325.
11) (3R)-3-Hydroxyoctanoyl-[acyl-carrier protein] <=> trans-Oct-2-enoyl-[acp]. (3R)-3-Hydroxyoctanoyl-[acyl-carrier protein] <=> trans-Oct-2-enoyl-[acp] + H2O (R04537, EC 2.3.1.-). Catalysed by fatty acid synthase, bacteria type: G155_20325.
12) trans-Oct-2-enoyl-[acp] <=> Octanoyl-[acp]. Octanoyl-[acp] + NAD+ <=> trans-Oct-2-enoyl-[acp] + NADH + H+ (R04958, EC 2.3.1.-). Catalysed by fatty acid synthase, bacteria type: G155_20325.
13) Octanoyl-[acp] + Malonyl-[acyl-carrier protein] <=> 3-Oxodecanoyl-[acp]. Octanoyl-[acp] + Malonyl-[acyl-carrier protein] <=> 3-Oxodecanoyl-[acp] + CO2 + Acyl-carrier protein (R04960, EC 2.3.1.-). Catalysed by fatty acid synthase, bacteria type: G155_20325.
14) 3-Oxodecanoyl-[acp] <=> (3R)-3-Hydroxydecanoyl-[acyl-carrier protein]. (3R)-3-Hydroxydecanoyl-[acyl-carrier protein] + NADP+ <=> 3-Oxodecanoyl-[acp] + NADPH (R04534, EC 1.1.1.100, 2.3.1.-). Catalysed by 3-oxoacyl-[acyl-carrier protein] reductase: G155_01120, fabG, G155_01920, G155_02640, G155_04190, G155_04230, G155_09905, G155_10625, G155_10750, G155_18785, G155_20720, G155_20790, G155_22760, G155_23385, G155_26330, G155_29790; fatty acid synthase, bacteria type: G155_20325.
15) (3R)-3-Hydroxydecanoyl-[acyl-carrier protein] <=> trans-Dec-2-enoyl-[acp]. (3R)-3-Hydroxydecanoyl-[acyl-carrier protein] <=> trans-Dec-2-enoyl-[acp] + H2O (R04535, EC 2.3.1.-). Catalysed by fatty acid synthase, bacteria type: G155_20325.
16) trans-Dec-2-enoyl-[acp] <=> Decanoyl-[acp]. Decanoyl-[acp] + NAD+ <=> trans-Dec-2-enoyl-[acp] + NADH + H+ (R04961, EC 2.3.1.-). Catalysed by fatty acid synthase, bacteria type: G155_20325.
17) Decanoyl-[acp] + Malonyl-[acyl-carrier protein] <=> 3-Oxododecanoyl-[acp]. Decanoyl-[acp] + Malonyl-[acyl-carrier protein] <=> 3-Oxododecanoyl-[acp] + CO2 + Acyl-carrier protein (R04963, EC 2.3.1.-). Catalysed by fatty acid synthase, bacteria type: G155_20325.
18) 3-Oxododecanoyl-[acp] <=> (3R)-3-Hydroxydodecanoyl-[acyl-carrier protein]. (3R)-3-Hydroxydodecanoyl-[acyl-carrier protein] + NADP+ <=> 3-Oxododecanoyl-[acp] + NADPH + H+ (R04964, EC 1.1.1.100, 2.3.1.-). Catalysed by 3-oxoacyl-[acyl-carrier protein] reductase: G155_01120, fabG, G155_01920, G155_02640, G155_04190, G155_04230, G155_09905, G155_10625, G155_10750, G155_18785, G155_20720, G155_20790, G155_22760, G155_23385, G155_26330, G155_29790; fatty acid synthase, bacteria type: G155_20325.
19) (3R)-3-Hydroxydodecanoyl-[acyl-carrier protein] <=> trans-Dodec-2-enoyl-[acp]. (3R)-3-Hydroxydodecanoyl-[acyl-carrier protein] <=> trans-Dodec-2-enoyl-[acp] + H2O (R04965, EC 2.3.1.-). Catalysed by fatty acid synthase, bacteria type: G155_20325.
20) trans-Dodec-2-enoyl-[acp] <=> Dodecanoyl-[acyl-carrier protein]. Dodecanoyl-[acyl-carrier protein] + NAD+ <=> trans-Dodec-2-enoyl-[acp] + NADH + H+ (R04724, EC 2.3.1.-). Catalysed by fatty acid synthase, bacteria type: G155_20325.
21) Dodecanoyl-[acyl-carrier protein] + Malonyl-[acyl-carrier protein] <=> 3-Oxotetradecanoyl-[acp]. Dodecanoyl-[acyl-carrier protein] + Malonyl-[acyl-carrier protein] <=> 3-Oxotetradecanoyl-[acp] + CO2 + Acyl-carrier protein (R04726, EC 2.3.1.-). Catalysed by fatty acid synthase, bacteria type: G155_20325.
22) 3-Oxotetradecanoyl-[acp] <=> (3R)-3-Hydroxytetradecanoyl-[acyl-carrier protein]. (3R)-3-Hydroxytetradecanoyl-[acyl-carrier protein] + NADP+ <=> 3-Oxotetradecanoyl-[acp] + NADPH + H+ (R04566, EC 1.1.1.100, 2.3.1.-). Catalysed by 3-oxoacyl-[acyl-carrier protein] reductase: G155_01120, fabG, G155_01920, G155_02640, G155_04190, G155_04230, G155_09905, G155_10625, G155_10750, G155_18785, G155_20720, G155_20790, G155_22760, G155_23385, G155_26330, G155_29790; fatty acid synthase, bacteria type: G155_20325.
23) (3R)-3-Hydroxytetradecanoyl-[acyl-carrier protein] <=> trans-Tetradec-2-enoyl-[acp]. (3R)-3-Hydroxytetradecanoyl-[acyl-carrier protein] <=> trans-Tetradec-2-enoyl-[acp] + H2O (R04568, EC 2.3.1.-). Catalysed by fatty acid synthase, bacteria type: G155_20325.
24) trans-Tetradec-2-enoyl-[acp] <=> Tetradecanoyl-[acp]. Tetradecanoyl-[acp] + NAD+ <=> trans-Tetradec-2-enoyl-[acp] + NADH + H+ (R04966, EC 2.3.1.-). Catalysed by fatty acid synthase, bacteria type: G155_20325.
25) Tetradecanoyl-[acp] + Malonyl-[acyl-carrier protein] <=> 3-Oxohexadecanoyl-[acp]. Tetradecanoyl-[acp] + Malonyl-[acyl-carrier protein] <=> 3-Oxohexadecanoyl-[acp] + CO2 + Acyl-carrier protein (R04968, EC 2.3.1.-). Catalysed by fatty acid synthase, bacteria type: G155_20325.
26) 3-Oxohexadecanoyl-[acp] <=> (3R)-3-Hydroxypalmitoyl-[acyl-carrier protein]. (3R)-3-Hydroxypalmitoyl-[acyl-carrier protein] + NADP+ <=> 3-Oxohexadecanoyl-[acp] + NADPH + H+ (R04543, EC 1.1.1.100, 2.3.1.-). Catalysed by 3-oxoacyl-[acyl-carrier protein] reductase: G155_01120, fabG, G155_01920, G155_02640, G155_04190, G155_04230, G155_09905, G155_10625, G155_10750, G155_18785, G155_20720, G155_20790, G155_22760, G155_23385, G155_26330, G155_29790; fatty acid synthase, bacteria type: G155_20325.
27) (3R)-3-Hydroxypalmitoyl-[acyl-carrier protein] <=> trans-Hexadec-2-enoyl-[acp]. (3R)-3-Hydroxypalmitoyl-[acyl-carrier protein] <=> trans-Hexadec-2-enoyl-[acp] + H2O (R04544, EC 2.3.1.-). Catalysed by fatty acid synthase, bacteria type: G155_20325.
28) trans-Hexadec-2-enoyl-[acp] <=> Hexadecanoyl-[acp]. Hexadecanoyl-[acp] + NAD+ <=> trans-Hexadec-2-enoyl-[acp] + NADH + H+ (R04969, EC 2.3.1.-). Catalysed by fatty acid synthase, bacteria type: G155_20325.

[Reaction sequence 2]
1) Palmitoyl-CoA <=> trans-Hexadec-2-enoyl-CoA. Palmitoyl-CoA + FAD <=> trans-Hexadec-2-enoyl-CoA + FADH2 (R01279, EC 1.3.3.6, 1.3.8.7, 1.3.8.8). Catalysed by acyl-CoA oxidase: G155_19035; acyl-CoA dehydrogenase: G155_00435, G155_01815, G155_01865, G155_02650, G155_04155, G155_06685, G155_09760, G155_10110, G155_10170, G155_11885, G155_20670, G155_20705, G155_20725, G155_23375, G155_24320; long-chain-acyl-CoA dehydrogenase: G155_12820, G155_22565.
2) trans-Hexadec-2-enoyl-CoA <=> (S)-3-Hydroxyhexadecanoyl-CoA. (S)-3-Hydroxyhexadecanoyl-CoA <=> trans-Hexadec-2-enoyl-CoA + H2O (R04738, EC 4.2.1.17). Catalysed by enoyl-CoA hydratase: G155_11180, G155_14235, G155_20175, G155_22985; 3-hydroxyacyl-CoA dehydrogenase / enoyl-CoA hydratase / 3-hydroxybutyryl-CoA epimerase: G155_05695.
3) (S)-3-Hydroxyhexadecanoyl-CoA <=> 3-Oxopalmitoyl-CoA. (S)-3-Hydroxyhexadecanoyl-CoA + NAD+ <=> 3-Oxopalmitoyl-CoA + NADH + H+ (R04737, EC 1.1.1.35). Catalysed by 3-hydroxyacyl-CoA dehydrogenase: G155_00535; 3-hydroxyacyl-CoA dehydrogenase / enoyl-CoA hydratase / 3-hydroxybutyryl-CoA epimerase: G155_05695.
4) 3-Oxopalmitoyl-CoA <=> Tetradecanoyl-CoA + Acetyl-CoA. Tetradecanoyl-CoA + Acetyl-CoA <=> CoA + 3-Oxopalmitoyl-CoA (R03991, EC 2.3.1.16). Catalysed by acetyl-CoA acyltransferase: G155_26180, G155_26270, G155_01880, G155_12420, G155_13635, G155_20710, G155_20900, G155_22575, G155_23055.
5) Tetradecanoyl-CoA <=> trans-Tetradec-2-enoyl-CoA. Tetradecanoyl-CoA + FAD <=> trans-Tetradec-2-enoyl-CoA + FADH2 (R03990, EC 1.3.3.6, 1.3.8.7, 1.3.8.8). Catalysed by acyl-CoA oxidase: G155_19035; acyl-CoA dehydrogenase: G155_00435, G155_01815, G155_01865, G155_02650, G155_04155, G155_06685, G155_09760, G155_10110, G155_10170, G155_11885, G155_20670, G155_20705, G155_20725, G155_23375, G155_24320; long-chain-acyl-CoA dehydrogenase: G155_12820, G155_22565.
6) trans-Tetradec-2-enoyl-CoA <=> (S)-3-Hydroxytetradecanoyl-CoA. (S)-3-Hydroxytetradecanoyl-CoA <=> trans-Tetradec-2-enoyl-CoA + H2O (R04740, EC 4.2.1.17). Catalysed by enoyl-CoA hydratase: G155_11180, G155_14235, G155_20175, G155_22985; 3-hydroxyacyl-CoA dehydrogenase / enoyl-CoA hydratase / 3-hydroxybutyryl-CoA epimerase: G155_05695.
7) (S)-3-Hydroxytetradecanoyl-CoA <=> 3-Oxotetradecanoyl-CoA. (S)-3-Hydroxytetradecanoyl-CoA + NAD+ <=> 3-Oxotetradecanoyl-CoA + NADH (R04739, EC 1.1.1.35). Catalysed by 3-hydroxyacyl-CoA dehydrogenase: G155_00535; 3-hydroxyacyl-CoA dehydrogenase / enoyl-CoA hydratase / 3-hydroxybutyryl-CoA epimerase: G155_05695.
8) 3-Oxotetradecanoyl-CoA <=> Lauroyl-CoA + Acetyl-CoA. Lauroyl-CoA + Acetyl-CoA <=> CoA + 3-Oxotetradecanoyl-CoA (R03858, EC 2.3.1.16). Catalysed by acetyl-CoA acyltransferase: G155_26180, G155_26270, G155_01880, G155_12420, G155_13635, G155_20710, G155_20900, G155_22575, G155_23055.
9) Lauroyl-CoA <=> 2-trans-Dodecenoyl-CoA. Lauroyl-CoA + FAD <=> 2-trans-Dodecenoyl-CoA + FADH2 (R03857, EC 1.3.3.6, 1.3.8.7, 1.3.8.8). Catalysed by acyl-CoA oxidase: G155_19035; acyl-CoA dehydrogenase: G155_00435, G155_01815, G155_01865, G155_02650, G155_04155, G155_06685, G155_09760, G155_10110, G155_10170, G155_11885, G155_20670, G155_20705, G155_20725, G155_23375, G155_24320; long-chain-acyl-CoA dehydrogenase: G155_12820, G155_22565.
10) 2-trans-Dodecenoyl-CoA <=> (S)-3-Hydroxydodecanoyl-CoA. (S)-3-Hydroxydodecanoyl-CoA <=> 2-trans-Dodecenoyl-CoA + H2O (R04170, EC 4.2.1.17). Catalysed by enoyl-CoA hydratase: G155_11180, G155_14235, G155_20175, G155_22985; 3-hydroxyacyl-CoA dehydrogenase / enoyl-CoA hydratase / 3-hydroxybutyryl-CoA epimerase: G155_05695.
11) (S)-3-Hydroxydodecanoyl-CoA <=> 3-Oxododecanoyl-CoA. (S)-3-Hydroxydodecanoyl-CoA + NAD+ <=> 3-Oxododecanoyl-CoA + NADH + H+ (R04741, EC 1.1.1.35). Catalysed by 3-hydroxyacyl-CoA dehydrogenase: G155_00535; 3-hydroxyacyl-CoA dehydrogenase / enoyl-CoA hydratase / 3-hydroxybutyryl-CoA epimerase: G155_05695.
12) 3-Oxododecanoyl-CoA <=> Decanoyl-CoA + Acetyl-CoA. Decanoyl-CoA + Acetyl-CoA <=> CoA + 3-Oxododecanoyl-CoA (R04742, EC 2.3.1.16). Catalysed by acetyl-CoA acyltransferase: G155_26180, G155_26270, G155_01880, G155_12420, G155_13635, G155_20710, G155_20900, G155_22575, G155_23055.
13) Decanoyl-CoA <=> trans-Dec-2-enoyl-CoA. Decanoyl-CoA + FAD <=> trans-Dec-2-enoyl-CoA + FADH2 (R04754, EC 1.3.3.6, 1.3.8.7, 1.3.8.8). Catalysed by acyl-CoA oxidase: G155_19035; acyl-CoA dehydrogenase: G155_00435, G155_01815, G155_01865, G155_02650, G155_04155, G155_06685, G155_09760, G155_10110, G155_10170, G155_11885, G155_20670, G155_20705, G155_20725, G155_23375, G155_24320; long-chain-acyl-CoA dehydrogenase: G155_12820, G155_22565.
14) trans-Dec-2-enoyl-CoA <=> (S)-Hydroxydecanoyl-CoA. (S)-Hydroxydecanoyl-CoA <=> trans-Dec-2-enoyl-CoA + H2O (R04744, EC 4.2.1.17). Catalysed by enoyl-CoA hydratase: G155_11180, G155_14235, G155_20175, G155_22985; 3-hydroxyacyl-CoA dehydrogenase / enoyl-CoA hydratase / 3-hydroxybutyryl-CoA epimerase: G155_05695.
15) (S)-Hydroxydecanoyl-CoA <=> 3-Oxodecanoyl-CoA. (S)-Hydroxydecanoyl-CoA + NAD+ <=> 3-Oxodecanoyl-CoA + NADH + H+ (R04743, EC 1.1.1.35). Catalysed by 3-hydroxyacyl-CoA dehydrogenase: G155_00535.
16) 3-Oxodecanoyl-CoA <=> Octanoyl-CoA + Acetyl-CoA. Octanoyl-CoA + Acetyl-CoA <=> CoA + 3-Oxodecanoyl-CoA (R03778, EC 2.3.1.16). Catalysed by acetyl-CoA acyltransferase: G155_26180, G155_26270, G155_01880, G155_12420, G155_13635, G155_20710, G155_20900, G155_22575, G155_23055.
17) Octanoyl-CoA <=> trans-Oct-2-enoyl-CoA. Octanoyl-CoA + FAD <=> trans-Oct-2-enoyl-CoA + FADH2 (R03777, EC 1.3.3.6, 1.3.8.7, 1.3.8.8). Catalysed by acyl-CoA oxidase: G155_19035; acyl-CoA dehydrogenase: G155_00435, G155_01815, G155_01865, G155_02650, G155_04155, G155_06685, G155_09760, G155_10110, G155_10170, G155_11885, G155_20670, G155_20705, G155_20725, G155_23375, G155_24320; long-chain-acyl-CoA dehydrogenase: G155_12820, G155_22565.
18) trans-Oct-2-enoyl-CoA <=> (S)-3-Hydroxyoctanoyl-CoA. (S)-3-Hydroxyoctanoyl-CoA <=> trans-Oct-2-enoyl-CoA + H2O (R04746, EC 4.2.1.17). Catalysed by enoyl-CoA hydratase: G155_11180, G155_14235, G155_20175, G155_22985; 3-hydroxyacyl-CoA dehydrogenase / enoyl-CoA hydratase / 3-hydroxybutyryl-CoA epimerase: G155_05695.
19) (S)-3-Hydroxyoctanoyl-CoA <=> 3-Oxooctanoyl-CoA. (S)-3-Hydroxyoctanoyl-CoA + NAD+ <=> 3-Oxooctanoyl-CoA + NADH + H+ (R04745, EC 1.1.1.35). Catalysed by 3-hydroxyacyl-CoA dehydrogenase: G155_00535; 3-hydroxyacyl-CoA dehydrogenase / enoyl-CoA hydratase / 3-hydroxybutyryl-CoA epimerase: G155_05695.
20) 3-Oxooctanoyl-CoA <=> Hexanoyl-CoA + Acetyl-CoA. Hexanoyl-CoA + Acetyl-CoA <=> CoA + 3-Oxooctanoyl-CoA (R04747, EC 2.3.1.16). Catalysed by acetyl-CoA acyltransferase: G155_26180, G155_26270, G155_01880, G155_12420, G155_13635, G155_20710, G155_20900, G155_22575, G155_23055.
21) Hexanoyl-CoA <=> trans-Hex-2-enoyl-CoA. Hexanoyl-CoA + FAD <=> trans-Hex-2-enoyl-CoA + FADH2 (R04751, EC 1.3.3.6, 1.3.8.7, 1.3.8.8). Catalysed by acyl-CoA oxidase: G155_19035; acyl-CoA dehydrogenase: G155_00435, G155_01815, G155_01865, G155_02650, G155_04155, G155_06685, G155_09760, G155_10110, G155_10170, G155_11885, G155_20670, G155_20705, G155_20725, G155_23375, G155_24320; long-chain-acyl-CoA dehydrogenase: G155_12820, G155_22565.
22) trans-Hex-2-enoyl-CoA <=> (S)-Hydroxyhexanoyl-CoA. (S)-Hydroxyhexanoyl-CoA <=> trans-Hex-2-enoyl-CoA + H2O (R04749, EC 4.2.1.17). Catalysed by enoyl-CoA hydratase: G155_11180, G155_14235, G155_20175, G155_22985; 3-hydroxyacyl-CoA dehydrogenase / enoyl-CoA hydratase / 3-hydroxybutyryl-CoA epimerase: G155_05695.
23) (S)-Hydroxyhexanoyl-CoA <=> 3-Oxohexanoyl-CoA. (S)-Hydroxyhexanoyl-CoA + NAD+ <=> 3-Oxohexanoyl-CoA + NADH + H+ (R04748, EC 1.1.1.35). Catalysed by 3-hydroxyacyl-CoA dehydrogenase: G155_00535; 3-hydroxyacyl-CoA dehydrogenase / enoyl-CoA hydratase / 3-hydroxybutyryl-CoA epimerase: G155_05695.
24) 3-Oxohexanoyl-CoA <=> Butanoyl-CoA + Acetyl-CoA. Acetyl-CoA + Butanoyl-CoA <=> CoA + 3-Oxohexanoyl-CoA (R01177, EC 2.3.1.16, 2.3.1.9). Catalysed by acetyl-CoA C-acetyltransferase: G155_01490, G155_01955, G155_04795, G155_05690, G155_06395, G155_10630, G155_16405, G155_21215, G155_22965, G155_24470, G155_26180, G155_26270; acetyl-CoA acyltransferase: G155_26180, G155_26270, G155_01880, G155_12420, G155_13635, G155_20710, G155_20900, G155_22575, G155_23055.
25) Butanoyl-CoA <=> Crotonoyl-CoA. Butanoyl-CoA + FAD <=> FADH2 + Crotonoyl-CoA (R01175, EC 1.3.3.6, 1.3.8.7). Catalysed by acyl-CoA oxidase: G155_19035; acyl-CoA dehydrogenase: G155_00435, G155_01815, G155_01865, G155_02650, G155_04155, G155_06685, G155_09760, G155_10110, G155_10170, G155_11885, G155_20670, G155_20705, G155_20725, G155_23375, G155_24320.
26) Crotonoyl-CoA <=> (S)-3-Hydroxybutanoyl-CoA. (S)-3-Hydroxybutanoyl-CoA <=> Crotonoyl-CoA + H2O (R03026, EC 4.2.1.17). Catalysed by enoyl-CoA hydratase: G155_11180, G155_14235, G155_20175, G155_22985; 3-hydroxyacyl-CoA dehydrogenase / enoyl-CoA hydratase / 3-hydroxybutyryl-CoA epimerase: G155_05695.
27) (S)-3-Hydroxybutanoyl-CoA <=> Acetoacetyl-CoA. (S)-3-Hydroxybutanoyl-CoA + NAD+ <=> Acetoacetyl-CoA + NADH + H+ (R01975, EC 1.1.1.35). Catalysed by 3-hydroxyacyl-CoA dehydrogenase: G155_00535; 3-hydroxyacyl-CoA dehydrogenase / enoyl-CoA hydratase / 3-hydroxybutyryl-CoA epimerase: G155_05695.
28) Acetoacetyl-CoA <=> Acetyl-CoA. 2 Acetyl-CoA <=> CoA + Acetoacetyl-CoA (R00238, EC 2.3.1.16, 2.3.1.9). Catalysed by acetyl-CoA C-acetyltransferase: G155_01490, G155_01955, G155_04795, G155_05690, G155_06395, G155_10630, G155_16405, G155_21215, G155_22965, G155_24470, G155_26180, G155_26270; acetyl-CoA acyltransferase: G155_26180, G155_26270, G155_01880, G155_12420, G155_13635, G155_20710, G155_20900, G155_22575, G155_23055.

[Reaction sequence 3]
1) Acetyl-CoA + Oxaloacetate <=> Citrate. Citrate + CoA <=> Acetyl-CoA + H2O + Oxaloacetate (R00351, EC 2.3.3.1). Catalysed by citrate synthase: G155_05965, G155_06045, G155_20010.
2) Citrate <=> Isocitrate. Citrate <=> cis-Aconitate + H2O (R01325, EC 4.2.1.3). Catalysed by aconitate hydratase: acnA (G155_14255), G155_25310. Then: Isocitrate <=> cis-Aconitate + H2O (R01900, EC 4.2.1.3). Catalysed by aconitate hydratase: acnA, G155_25310. Alternatively: Citrate <=> Isocitrate (R01324, EC 4.2.1.3). Catalysed by aconitate hydratase: acnA, G155_25310.
3) Isocitrate <=> 2-Oxoglutarate. Isocitrate + NADP+ <=> Oxalosuccinate + NADPH + H+ (R01899, EC 1.1.1.42). Catalysed by isocitrate dehydrogenase: G155_08620. Then: Oxalosuccinate <=> 2-Oxoglutarate + CO2 (R00268, EC 1.1.1.42). Catalysed by isocitrate dehydrogenase: G155_08620. Alternatively: Isocitrate + NADP+ <=> 2-Oxoglutarate + CO2 + NADPH + H+ (R00267, EC 1.1.1.42). Catalysed by isocitrate dehydrogenase: G155_08620.
4) 2-Oxoglutarate + Enzyme N6-(lipoyl)lysine => [Dihydrolipoyllysine-residue succinyltransferase] S-succinyldihydrolipoyllysine. 2-Oxoglutarate + Thiamin diphosphate <=> 3-Carboxy-1-hydroxypropyl-ThPP + CO2 (R00621, EC 1.2.4.2). Catalysed by multifunctional 2-oxoglutarate metabolism enzyme: kgd (G155_21905). Then: 3-Carboxy-1-hydroxypropyl-ThPP + Enzyme N6-(lipoyl)lysine <=> [Dihydrolipoyllysine-residue succinyltransferase] S-succinyldihydrolipoyllysine + Thiamin diphosphate (R03316, EC 1.2.4.2). Catalysed by multifunctional 2-oxoglutarate metabolism enzyme: kgd. Alternatively: 2-Oxoglutarate + Enzyme N6-(lipoyl)lysine <=> [Dihydrolipoyllysine-residue succinyltransferase] S-succinyldihydrolipoyllysine + CO2 (R01700, EC 1.2.4.2). Catalysed by multifunctional 2-oxoglutarate metabolism enzyme: kgd.
5) [Dihydrolipoyllysine-residue succinyltransferase] S-succinyldihydrolipoyllysine => Succinyl-CoA + Enzyme N6-(dihydrolipoyl)lysine. Succinyl-CoA + Enzyme N6-(dihydrolipoyl)lysine <=> CoA + [Dihydrolipoyllysine-residue succinyltransferase] S-succinyldihydrolipoyllysine (R02570, EC 2.3.1.61). Catalysed by multifunctional 2-oxoglutarate metabolism enzyme: kgd.
6) Enzyme N6-(dihydrolipoyl)lysine <=> Enzyme N6-(lipoyl)lysine. Enzyme N6-(dihydrolipoyl)lysine + NAD+ <=> Enzyme N6-(lipoyl)lysine + NADH + H+ (R07618, EC 1.8.1.4). Catalysed by dihydrolipoyl dehydrogenase: G155_25880.
  Alternative to steps 4-5: 2-Oxoglutarate <=> Succinyl-CoA. 2 Reduced ferredoxin + Succinyl-CoA + CO2 + 2 H+ <=> 2 Oxidized ferredoxin + 2-Oxoglutarate + CoA (R01197, EC 1.2.7.11, 1.2.7.3). Catalysed by 2-oxoglutarate/2-oxoacid ferredoxin oxidoreductase subunit alpha: G155_19675; 2-oxoglutarate/2-oxoacid ferredoxin oxidoreductase subunit beta: G155_19670.
7) Succinyl-CoA <=> Succinate. ATP + Succinate + CoA <=> ADP + Orthophosphate + Succinyl-CoA (R00405, EC 6.2.1.5). Catalysed by succinyl-CoA synthetase alpha subunit: G155_24505; succinyl-CoA synthetase beta subunit: G155_24510.
8) Succinate <=> Fumarate. Quinone + Succinate <=> Hydroquinone + Fumarate (R02164, EC 1.3.5.1). Catalysed by succinate dehydrogenase flavoprotein subunit: sdhA (G155_01640), G155_08785; succinate dehydrogenase iron-sulfur subunit: G155_01635, G155_08780; succinate dehydrogenase cytochrome b subunit: G155_08795; succinate dehydrogenase membrane anchor subunit: G155_08790.
9) Fumarate <=> (S)-Malate. (S)-Malate <=> Fumarate + H2O (R01082, EC 4.2.1.2). Catalysed by fumarate hydratase, class II: aspA (G155_22790).
10) (S)-Malate <=> Oxaloacetate. (S)-Malate + NAD+ <=> Oxaloacetate + NADH + H+ (R00342, EC 1.1.1.37). Catalysed by malate dehydrogenase: G155_09170. Alternatively: (S)-Malate + Quinone <=> Oxaloacetate + Hydroquinone (R00361, EC 1.1.5.4). Catalysed by malate dehydrogenase (quinone): G155_12275.

[Reaction sequence 4 (genes listed for only part of it)]
1) GTP <=> Formamidopyrimidine nucleoside triphosphate. GTP + H2O <=> Formamidopyrimidine nucleoside triphosphate (R00428, EC 3.5.4.16). Catalysed by GTP cyclohydrolase IA: G155_26915.
2) Formamidopyrimidine nucleoside triphosphate <=> 2,5-Diaminopyrimidine nucleoside triphosphate. Formamidopyrimidine nucleoside triphosphate + H2O <=> 2,5-Diaminopyrimidine nucleoside triphosphate + Formate (R05046, EC 3.5.4.16). Catalysed by GTP cyclohydrolase IA: G155_26915.
3) 2,5-Diaminopyrimidine nucleoside triphosphate <=> 2,5-Diamino-6-(5'-triphosphoryl-3',4'-trihydroxy-2'-oxopentyl)-amino-4-oxopyrimidine (R05048, EC 3.5.4.16). Catalysed by GTP cyclohydrolase IA: G155_26915.
4) 2,5-Diamino-6-(5'-triphosphoryl-3',4'-trihydroxy-2'-oxopentyl)-amino-4-oxopyrimidine <=> 7,8-Dihydroneopterin 3'-triphosphate. 7,8-Dihydroneopterin 3'-triphosphate + H2O <=> 2,5-Diamino-6-(5'-triphosphoryl-3',4'-trihydroxy-2'-oxopentyl)-amino-4-oxopyrimidine (R04639, EC 3.5.4.16). Catalysed by GTP cyclohydrolase IA: G155_26915.
5) 7,8-Dihydroneopterin 3'-triphosphate <=> Dihydroneopterin phosphate. Reaction R04638. No gene is listed for this step.
6) Dihydroneopterin phosphate <=> 7,8-Dihydroneopterin. Reaction R04621. No gene is listed for this step.
  Alternative to steps 5-6: 7,8-Dihydroneopterin 3'-triphosphate <=> 7,8-Dihydroneopterin. 7,8-Dihydroneopterin 3'-triphosphate + 3 H2O <=> 7,8-Dihydroneopterin + 3 Orthophosphate (R04620, EC 3.1.3.1). Catalysed by alkaline phosphatase: G155_18885.
7) 7,8-Dihydroneopterin <=> 6-(Hydroxymethyl)-7,8-dihydropterin. 7,8-Dihydroneopterin <=> Glycolaldehyde + 6-(Hydroxymethyl)-7,8-dihydropterin (R03504, EC 4.1.2.25). Catalysed by 7,8-dihydroneopterin aldolase/epimerase/oxygenase: G155_26905.
8) 6-(Hydroxymethyl)-7,8-dihydropterin <=> 6-Hydroxymethyl-7,8-dihydropterin diphosphate. ATP + 6-(Hydroxymethyl)-7,8-dihydropterin <=> AMP + 6-Hydroxymethyl-7,8-dihydropterin diphosphate (R03503, EC 2.7.6.3). Catalysed by 2-amino-4-hydroxy-6-hydroxymethyldihydropteridine diphosphokinase: G155_26900.
9) From the product of step 7: 6-(Hydroxymethyl)-7,8-dihydropterin <=> Dihydropteroate. 6-(Hydroxymethyl)-7,8-dihydropterin + 4-Aminobenzoate <=> Dihydropteroate + H2O (R03066, EC 2.5.1.15). Catalysed by dihydropteroate synthase: G155_19995, G155_22090, G155_26910.
10) From the product of step 8: 6-Hydroxymethyl-7,8-dihydropterin diphosphate <=> Dihydropteroate. 6-Hydroxymethyl-7,8-dihydropterin diphosphate + 4-Aminobenzoate <=> Diphosphate + Dihydropteroate (R03067, EC 2.5.1.15). Catalysed by dihydropteroate synthase: G155_19995, G155_22090, G155_26910.
11) Dihydropteroate <=> Dihydrofolate. ATP + Dihydropteroate + L-Glutamate <=> ADP + Orthophosphate + Dihydrofolate (R02237, EC 6.3.2.12, 6.3.2.17). Catalysed by dihydrofolate synthase / folylpolyglutamate synthase: G155_19620.
12) Dihydrofolate <=> Tetrahydrofolate. Tetrahydrofolate + NAD+ <=> Dihydrofolate + NADH + H+ (R00936, EC 1.5.1.3). Catalysed by dihydrofolate reductase: G155_12575. Alternatively: Tetrahydrofolate + NADP+ <=> Dihydrofolate + NADPH + H+ (R00939, EC 1.5.1.3). Catalysed by dihydrofolate reductase: G155_12575.

[Reaction sequence 5]
1) 5-Phospho-alpha-D-ribose 1-diphosphate + L-Glutamine <=> 5-Phosphoribosylamine. 5-Phosphoribosylamine + Diphosphate + L-Glutamate <=> L-Glutamine + 5-Phospho-alpha-D-ribose 1-diphosphate + H2O (R01072, EC 2.4.2.14). Catalysed by amidophosphoribosyltransferase: G155_05375.
2) 5-Phosphoribosylamine <=> 5'-Phosphoribosylglycinamide. ATP + 5-Phosphoribosylamine + Glycine <=> ADP + Orthophosphate + 5'-Phosphoribosylglycinamide (R04144, EC 6.3.4.13). Catalysed by phosphoribosylamine---glycine ligase: G155_05190.
3) 5'-Phosphoribosylglycinamide <=> 5'-Phosphoribosyl-N-formylglycinamide. 10-Formyltetrahydrofolate + 5'-Phosphoribosylglycinamide <=> Tetrahydrofolate + 5'-Phosphoribosyl-N-formylglycinamide (R04325, EC 2.1.2.2). Catalysed by phosphoribosylglycinamide formyltransferase 1: G155_24445. Alternatively: Formate + ATP + 5'-Phosphoribosylglycinamide <=> ADP + Orthophosphate + 5'-Phosphoribosyl-N-formylglycinamide (R06974, EC 6.3.1.21). Catalysed by phosphoribosylglycinamide formyltransferase 2: G155_03870.
4) 5'-Phosphoribosyl-N-formylglycinamide <=> 2-(Formamido)-N1-(5'-phosphoribosyl)acetamidine. ATP + 5'-Phosphoribosyl-N-formylglycinamide + L-Glutamine + H2O <=> ADP + Orthophosphate + 2-(Formamido)-N1-(5'-phosphoribosyl)acetamidine + L-Glutamate (R04463, EC 6.3.5.3). Catalysed by phosphoribosylformylglycinamidine synthase subunit PurS: G155_05290; phosphoribosylformylglycinamidine synthase subunit PurQ / glutaminase: G155_05295; phosphoribosylformylglycinamidine synthase subunit PurL: G155_05335.
5) 2-(Formamido)-N1-(5'-phosphoribosyl)acetamidine <=> Aminoimidazole ribotide. ATP + 2-(Formamido)-N1-(5'-phosphoribosyl)acetamidine <=> ADP + Orthophosphate + Aminoimidazole ribotide (R04208, EC 6.3.3.1). Catalysed by phosphoribosylformylglycinamidine cyclo-ligase: G155_05380.
6) Aminoimidazole ribotide <=> 5-Carboxyamino-1-(5-phospho-D-ribosyl)imidazole. ATP + Aminoimidazole ribotide + HCO3- <=> ADP + Orthophosphate + 5-Carboxyamino-1-(5-phospho-D-ribosyl)imidazole (R07404, EC 6.3.4.18). Catalysed by 5-(carboxyamino)imidazole ribonucleotide synthase: G155_09275.
7) 5-Carboxyamino-1-(5-phospho-D-ribosyl)imidazole <=> 1-(5-Phospho-D-ribosyl)-5-amino-4-imidazolecarboxylate (R07405, EC 5.4.99.18). Catalysed by 5-(carboxyamino)imidazole ribonucleotide mutase: G155_09280.
8) 1-(5-Phospho-D-ribosyl)-5-amino-4-imidazolecarboxylate <=> 1-(5'-Phosphoribosyl)-5-amino-4-(N-succinocarboxamide)-imidazole. ATP + 1-(5-Phospho-D-ribosyl)-5-amino-4-imidazolecarboxylate + L-Aspartate <=> ADP + Orthophosphate + 1-(5'-Phosphoribosyl)-5-amino-4-(N-succinocarboxamide)-imidazole (R04591, EC 6.3.2.6). Catalysed by phosphoribosylaminoimidazole-succinocarboxamide synthase: G155_05245.
9) 1-(5'-Phosphoribosyl)-5-amino-4-(N-succinocarboxamide)-imidazole <=> 1-(5'-Phosphoribosyl)-5-amino-4-imidazolecarboxamide. 1-(5'-Phosphoribosyl)-5-amino-4-(N-succinocarboxamide)-imidazole <=> Fumarate + 1-(5'-Phosphoribosyl)-5-amino-4-imidazolecarboxamide (R04559, EC 4.3.2.2). Catalysed by adenylosuccinate lyase: G155_05215.
10) 1-(5'-Phosphoribosyl)-5-amino-4-imidazolecarboxamide <=> 1-(5'-Phosphoribosyl)-5-formamido-4-imidazolecarboxamide. 10-Formyltetrahydrofolate + 1-(5'-Phosphoribosyl)-5-amino-4-imidazolecarboxamide <=> Tetrahydrofolate + 1-(5'-Phosphoribosyl)-5-formamido-4-imidazolecarboxamide (R04560, EC 2.1.2.3). Catalysed by phosphoribosylaminoimidazolecarboxamide formyltransferase / IMP cyclohydrolase: purH (G155_24440).

Name of this pathway: Metabolic pathways - Mycobacterium sp. VKM Ac-1817D
KEGG pathway myv01100
Class: Pathway map
